Galactose metabolism in Lactiplantibacillus plantarum WCFS1
Subsystem of Lactobacillus_SEED_model (SystemsBioinformatics/pub-data), a genome-scale metabolic model of Lactiplantibacillus plantarum WCFS1. It holds 16 reactions and 22 genes.
The model file names no subsystems; reactions are grouped by the subsystem or pathway that their identifiers have in BiGG, VMH, KEGG or MetaCyc, so a group may be only a fragment of its pathway.

1. UDP glucose 4 epimerase (R_rxn00214_c0), EC 5.1.3.2
   UDP-glucose <=> UDP-galactose  (cytosol_0)
   Genes: lp_1200 or lp_3481 or lp_0709 or lp_2105
   Note: PROTEIN_ASSOCIATION:(lp_1200 or lp_3481 or lp_0709 or lp_2105)

2. UDP D galactopyranose furanomutase (R_rxn00358_c0), EC 5.4.99.9
   UDP-galactose <=> UDP-D-galacto-1,4-furanose  (cytosol_0)
   Genes: lp_1219 or lp_1176
   Note: PROTEIN_ASSOCIATION:(lp_1219 or lp_1176)

3. UTP alpha D galactose 1 phosphate uridylyltransferase (R_rxn00355_c0), EC 2.7.7.10
   UTP + D-Galactose 1-phosphate <=> PPi + UDP-galactose  (cytosol_0)
   Genes: lp_3480 or lp_1801
   Note: PROTEIN_ASSOCIATION:(lp_3480 or lp_1801)

4. D Galactose 6 phosphate ketol isomerase (R_rxn02318_c0), EC 5.3.1.26
   6-Phospho-D-galactose <=> D-Tagatose 6-phosphate  (cytosol_0)
   Genes: lp_3554
   Note: PROTEIN_ASSOCIATION:lp_3554

5. UTP D Tagatose 6 phosphate 1 phosphotransferase (R_rxn02316_c0), EC 2.7.1.11
   UTP + D-Tagatose 6-phosphate <=> H+ + UDP + D-Tagatose 1,6-biphosphate  (cytosol_0)
   Genes: lp_1329 or lp_1011
   Note: PROTEIN_ASSOCIATION:(lp_1329 or lp_1011)

6. CTP D Tagatose 6 phosphate 1 phosphotransferase (R_rxn02315_c0), EC 2.7.1.11
   CTP + D-Tagatose 6-phosphate <=> H+ + CDP + D-Tagatose 1,6-biphosphate  (cytosol_0)
   Genes: lp_1329 or lp_1011
   Note: PROTEIN_ASSOCIATION:(lp_1329 or lp_1011)

7. ATP D tagatose 6 phosphate 1 phosphotransferase (R_rxn02314_c0), EC 2.7.1.11, 2.7.1.144, 2.7.1.56
   ATP + D-Tagatose 6-phosphate <=> H+ + ADP + D-Tagatose 1,6-biphosphate  (cytosol_0)
   Genes: (lp_2096 and unknown gene) or lp_1898 or (lp_1011 or lp_1329) or lp_3482
   Note: PROTEIN_ASSOCIATION:((lp_2096 and Unknown) or lp_1898 or (lp_1011 or lp_1329) or lp_3482)

8. ITP D Tagatose 6 phosphate 1 phosphotransferase (R_rxn02317_c0), EC 2.7.1.11
   ITP + D-Tagatose 6-phosphate <=> H+ + IDP + D-Tagatose 1,6-biphosphate  (cytosol_0)
   Genes: lp_1011 or lp_1329
   Note: PROTEIN_ASSOCIATION:(lp_1011 or lp_1329)

9. Galactitol 1 phosphate NAD oxidoreductase (R_rxn03856_c0), EC 1.1.1.-, 1.1.1.251
   NAD + Galactitol 1-phosphate <=> H+ + NADH + D-Tagatose 6-phosphate  (cytosol_0)
   Genes: lp_3545 or lp_3545
   Note: PROTEIN_ASSOCIATION:(lp_3545 or lp_3545)

10. R03634 (R_rxn02596_c0), EC 3.2.1.22
   H2O + Stachyose => Galactose + Melitose  (cytosol_0)
   Genes: lp_3485
   Note: PROTEIN_ASSOCIATION:lp_3485

11. melibiose galactohydrolase (R_rxn00817_c0), EC 3.2.1.22
   H2O + Melibiose <=> Galactose + D-Glucose  (cytosol_0)
   Genes: lp_3485
   Note: PROTEIN_ASSOCIATION:lp_3485

12. ATP D galactose 1 phosphotransferase (R_rxn00808_c0), EC 2.7.1.6
   ATP + Galactose <=> H+ + ADP + D-Galactose 1-phosphate  (cytosol_0)
   Genes: lp_3482
   Note: PROTEIN_ASSOCIATION:lp_3482

13. Raffinose galactohydrolase (R_rxn00818_c0), EC 3.2.1.22
   H2O + Melitose => Galactose + Sucrose  (cytosol_0)
   Genes: lp_3485
   Note: PROTEIN_ASSOCIATION:lp_3485

14. sucrose glucohydrolase (R_rxn00575_c0), EC 3.2.1.10, 3.2.1.20, 3.2.1.48
   H2O + Sucrose => D-Glucose + D-Fructose  (cytosol_0)
   Genes: (lp_0174 or lp_3627 or lp_0193 or lp_0189) or lp_3631
   Note: PROTEIN_ASSOCIATION:((lp_0174 or lp_3627 or lp_0193 or lp_0189) or lp_3631)

15. 2 dehydro 3 deoxy D galactonate 6 phosphate D glyceraldehyde 3 phosphate lyase pyruvate forming (R_rxn00783_c0), EC 4.1.2.21, 4.1.2.55
   2-Dehydro-3-deoxy-D-galactonate 6-phosphate <=> Pyruvate + Glyceraldehyde3-phosphate  (cytosol_0)
   Genes: lp_3299
   Note: PROTEIN_ASSOCIATION:lp_3299

16. R05549 (R_rxn03838_c0), EC 3.2.1.22
   H2O + Manninotriose => Galactose + Melibiose  (cytosol_0)
   Genes: lp_3485
   Note: PROTEIN_ASSOCIATION:lp_3485

Genes: lp_1329, lp_1011, lp_2096, lp_1898, lp_3482, lp_1200, lp_3481, lp_0709, lp_2105, lp_0174, lp_3627, lp_0193, lp_0189, lp_3631, lp_1219, lp_1176, lp_3554, lp_3485, lp_3545, lp_3480, lp_1801, lp_3299